One subsystem of Path2Models BMID000000140706, a genome-scale metabolic model of Uncultured methanogenic archaeon RC-I: 2 reactions and 3 genes.
The model assigns no subsystems; reactions are grouped by the KEGG pathway of their KEGG reaction, so a group may be only a fragment of its pathway. Arrows are two-way because the pipeline did not curate directions.

reaction | equation | compartment | EC | gene rule | PMID
UDP-glucose:NAD+ 6-oxidoreductase | H2O + UDP-D-glucose(2-) + 2 NAD(+) <-> 3 H(+) + 2 NADH(2-) + UDP-alpha-D-glucuronate(3-) | intracellular | 1.1.1.22 | RCI_RS03895 or MetaCyc_GH5P_650_MONOMER | -
L-ribulose-5-phosphate 3-epimerase | L-xylulose 5-phosphate(2-) <-> L-ribulose 5-phosphate(2-) | intracellular | 5.-.-.-, 5.1.3.1, 5.1.3.22 | MetaCyc_GH5P_112_MONOMER | -

Genes: RCI_RS03895, MetaCyc_GH5P_650_MONOMER, MetaCyc_GH5P_112_MONOMER

Subsystem: Pentose and glucuronate interconversions